Squalene and cholesterol synthesis in Streptococcus mutans 4VF1
Subsystem of AGORA2 Streptococcus mutans 4VF1, a genome-scale metabolic model of Streptococcus mutans 4VF1, version 2.01. It holds 7 reactions and 16 genes.

1. (2E,6E)-farnesyl-diphosphate diphosphate-lyase(alpha-farnesene-forming) (FDPDPL)
   Farnesyl diphosphate <=> alpha-Farnesene + Diphosphate  (cytosol)
   Genes: WP_002276096.1 or SMU36_RS03755

2. Hydroxymethylglutaryl CoA reductase (ir) (HMGCOARxi), EC 1.1.1.88
   2 H+ + Hydroxymethylglutaryl-CoA + 2 NADH => CoA + (R)-mevalonate + 2 NAD+  (cytosol)
   Genes: SMU36_RS05735

3. Mevalonate Kinase (ATP) Cytosol (MEVK1c)
   ATP + (R)-mevalonate => (R)-5-phosphonatomevalonate(3-) + ADP + H+  (cytosol)
   Genes: (WP_002265109.1 or SMU36_RS05210) or (SMU36_RS02445 or WP_002267139.1)

4. Phosphomevalonate Kinase, Cytosol (PMEVKc)
   (R)-5-phosphonatomevalonate(3-) + ATP => (R)-5-Diphosphomevalonate + ADP  (cytosol)
   Genes: SMU36_RS05715 or WP_002263657.1

5. Diphosphomevalonate Decarboxylase, Cytosol (DPMVDc)
   (R)-5-Diphosphomevalonate + ATP => ADP + CO2 + Isopentenyl diphosphate + phosphate  (cytosol)
   Genes: SMU36_RS05710 or WP_002277988.1

6. Isopentenyl-Diphosphate D-Isomerase (IPDDI), EC 5.3.3.2
   Isopentenyl diphosphate <=> Dimethylallyl diphosphate  (cytosol)
   Genes: SMU36_RS05720

7. Hydroxymethylglutaryl CoA synthase (HMGCOAS), EC 2.3.3.10
   CoA + H+ + Hydroxymethylglutaryl-CoA <=> Acetoacetyl-CoA + Acetyl-CoA + H2O  (cytosol)
   Genes: SMU36_RS05740 or SMU36_RS06430 or WP_002265857.1 or WP_002266471.1